Steroid hormone biosynthesis in Limosilactobacillus reuteri
Subsystem of 1598.864 (emmamglass/ProbioticsAndWomensHealth), a genome-scale metabolic model of Limosilactobacillus reuteri. It holds 4 reactions and 1 gene.
The model file names no subsystems; reactions are grouped by the subsystem or pathway that their identifiers have in BiGG, VMH, KEGG or MetaCyc, so a group may be only a fragment of its pathway.
The model names genes by KEGG entries, such as lre:Lreu_1659. These are probably homologs, not this organism's own genes.

1. Cortol:NAD+ oxidoreductase (rxn03304_c), EC 1.1.1.53
   Cortol + NAD <-> Urocortisol + NADH + H+  (cytosol)
   Genes: lre:Lreu_1659

2. Cortolone:NAD+ oxidoreductase (rxn03301_c), EC 1.1.1.53
   Cortolone + NAD <-> Urocortisone + NADH + H+  (cytosol)
   Genes: lre:Lreu_1659

3. 3Alpha,20Alpha,21-Trihydroxy-5Beta-Pregnane-11-One:Nad+ Oxidoreductase (rxn03313_c), EC 1.1.1.53
   3alpha,20alpha,21-Trihydroxy-5beta-pregnane-11-one + NAD <-> 5beta-Pregnane-3alpha,21-diol-11,20-dione + NADH + H+  (cytosol)
   Genes: lre:Lreu_1659

4. Pregnanediol:NAD+ oxidoreductase (rxn03316_c), EC 1.1.1.53
   Diol + NAD <-> 3alpha-Hydroxy-5beta-pregnane-20-one + NADH + H+  (cytosol)
   Genes: lre:Lreu_1659